One subsystem of Lactobacillus plantarum strain S2T10D (Tjmoutinho/Lactobacillus), a genome-scale metabolic model of Lactiplantibacillus plantarum: 4 reactions and 4 genes.
The model file names no subsystems; reactions are grouped by the subsystem or pathway that their identifiers have in BiGG, VMH, KEGG or MetaCyc, so a group may be only a fragment of its pathway.

reaction | equation | compartment | EC | gene rule | PMID
Sedoheptulose 1,7-bisphosphate D-glyceraldehyde-3-phosphate-lyase | Sedoheptulose 1,7-bisphosphate ⇌ Glycerone-phosphate + D-Erythrose4-phosphate | cytosol | 4.1.2.-, 4.1.2.13 | 1590_._478_._peg_._318 | -
D-Fructose 6-phosphate:D-glyceraldehyde-3-phosphate glycolaldehyde transferase | D-fructose-6-phosphate + Glyceraldehyde3-phosphate ⇌ D-Xylulose5-phosphate + D-Erythrose4-phosphate | cytosol | 2.2.1.1 | 1590_._478_._peg_._1162 | -
Sedoheptulose 1,7-bisphosphate 1-phosphohydrolase | H2O + Sedoheptulose 1,7-bisphosphate → Phosphate + Sedoheptulose7-phosphate | cytosol | 3.1.3.11, 3.1.3.37 | 1590_._478_._peg_._787 | -
D-fructose-6-phosphate D-erythrose-4-phosphate-lyase (adding phosphate; acetyl-phosphate-forming) | Phosphate + D-fructose-6-phosphate → H2O + Acetylphosphate + D-Erythrose4-phosphate | cytosol | 4.1.2.22 | 1590_._478_._peg_._1950 | -

Genes: 1590_._478_._peg_._318, 1590_._478_._peg_._787, 1590_._478_._peg_._1950, 1590_._478_._peg_._1162

Subsystem: Carbon fixation in photosynthetic organisms